Alanine, aspartate and glutamate metabolism - Corynebacterium glutamicum SCgG1
KEGG pathway cgs00250
Organism: Corynebacterium glutamicum SCgG1 (Prokaryotes > Bacteria > Actinomycetota > Corynebacterium)
Genes are placed on KEGG's reference pathway by orthology. The organism may not use every step.
Class: Metabolism > Amino acid metabolism

GABA (gamma-Aminobutyrate) shunt (module M00027, partly present)
(1) L-Glutamate => 4-Aminobutanoate. Reaction R00261. No gene is listed for this step.
(2) 4-Aminobutanoate <=> Succinate semialdehyde. 4-Aminobutanoate + 2-Oxoglutarate <=> Succinate semialdehyde + L-Glutamate (R01648, EC 2.6.1.19). Catalysed by 4-aminobutyrate aminotransferase / (S)-3-amino-2-methylpropionate transaminase / 5-aminovalerate transaminase: C624_02970.
(3) Succinate semialdehyde => Succinate. Succinate semialdehyde + NAD+ + H2O <=> Succinate + NADH + H+ (R00713, EC 1.2.1.16). Catalysed by succinate-semialdehyde dehydrogenase / glutarate-semialdehyde dehydrogenase: C624_00330, C624_02975, C624_04115, gabD2 (C624_13320). Alternatively: Succinate semialdehyde + NADP+ + H2O <=> Succinate + NADPH + H+ (R00714, EC 1.2.1.16, 1.2.1.79). Catalysed by succinate-semialdehyde dehydrogenase / glutarate-semialdehyde dehydrogenase: C624_00330, C624_02975, C624_04115, gabD2.

Further reactions
* L-Glutamate <=> Ammonia + 2-Oxoglutarate. L-Glutamate + NAD+ + H2O <=> 2-Oxoglutarate + Ammonia + NADH + H+ (R00243, EC 1.4.1.3). Catalysed by glutamate dehydrogenase (NAD(P)+): C624_14395.
* L-Glutamate <=> Ammonia + 2-Oxoglutarate. L-Glutamate + NADP+ + H2O <=> 2-Oxoglutarate + Ammonia + NADPH + H+ (R00248, EC 1.4.1.13, 1.4.1.3, 1.4.1.4). Catalysed by glutamate dehydrogenase (NAD(P)+): C624_14395; glutamate dehydrogenase (NADP+): C624_10055; glutamate synthase (NADPH) large chain: C624_01270; glutamate synthase (NADPH) small chain: gltD (C624_01275).
* L-Glutamine + 2-Oxoglutarate => L-Glutamate. 2 L-Glutamate + NADP+ <=> L-Glutamine + 2-Oxoglutarate + NADPH + H+ (R00114, EC 1.4.1.13). Catalysed by glutamate synthase (NADPH) large chain: C624_01270; glutamate synthase (NADPH) small chain: gltD.
* L-Glutamate => L-Glutamine. ATP + L-Glutamate + Ammonia <=> ADP + Orthophosphate + L-Glutamine (R00253, EC 6.3.1.2). Catalysed by glutamine synthetase: C624_10725, C624_10790.
* L-Glutamine => Ammonia + L-Glutamate. L-Glutamine + H2O <=> L-Glutamate + Ammonia (R00256, EC 3.5.1.2, 6.3.5.5). Catalysed by glutaminase: C624_12200; carbamoyl-phosphate synthase large subunit: carB (C624_08800); carbamoyl-phosphate synthase small subunit: C624_08805; phosphoribosylformylglycinamidine synthase subunit PurQ / glutaminase: C624_12715.
* L-Glutamine => Carbamoyl phosphate. 2 ATP + L-Glutamine + HCO3- + H2O <=> 2 ADP + Orthophosphate + L-Glutamate + Carbamoyl phosphate (R00575, EC 6.3.5.5). Catalysed by carbamoyl-phosphate synthase large subunit: carB; carbamoyl-phosphate synthase small subunit: C624_08805.
* L-Glutamine => D-Glucosamine 6-phosphate. L-Glutamine + D-Fructose 6-phosphate <=> L-Glutamate + D-Glucosamine 6-phosphate (R00768, EC 2.6.1.16). Catalysed by glutamine---fructose-6-phosphate transaminase (isomerizing): C624_10975.
* L-Glutamine => 5-Phosphoribosylamine. 5-Phosphoribosylamine + Diphosphate + L-Glutamate <=> L-Glutamine + 5-Phospho-alpha-D-ribose 1-diphosphate + H2O (R01072, EC 2.4.2.14). Catalysed by amidophosphoribosyltransferase: C624_12690.
* (S)-1-Pyrroline-5-carboxylate <=> L-Glutamate. (S)-1-Pyrroline-5-carboxylate + NAD+ + 2 H2O <=> L-Glutamate + NADH + H+ (R00707, EC 1.2.1.88). Catalysed by RHH-type transcriptional regulator, proline utilization regulon repressor / proline dehydrogenase / delta 1-pyrroline-5-carboxylate dehydrogenase: C624_00700.
* (S)-1-Pyrroline-5-carboxylate <=> L-Glutamate. (S)-1-Pyrroline-5-carboxylate + NADP+ + 2 H2O <=> L-Glutamate + NADPH + H+ (R00708, EC 1.2.1.88). Catalysed by RHH-type transcriptional regulator, proline utilization regulon repressor / proline dehydrogenase / delta 1-pyrroline-5-carboxylate dehydrogenase: C624_00700.
* L-Alanine <=> Pyruvate. L-Alanine + 2-Oxoglutarate <=> Pyruvate + L-Glutamate (R00258, EC 2.6.1.2). Catalysed by alanine-synthesizing transaminase: C624_13945.
* L-Asparagine => L-Aspartate. L-Asparagine + H2O <=> L-Aspartate + Ammonia (R00485, EC 3.5.1.1). Catalysed by L-asparaginase: C624_10365.
* L-Aspartate => Fumarate. L-Aspartate <=> Fumarate + Ammonia (R00490, EC 4.3.1.1). Catalysed by aspartate ammonia-lyase: aspA (C624_08315), C624_14305.
* L-Aspartate <=> L-Asparagine. ATP + L-Aspartate + L-Glutamine + H2O <=> AMP + Diphosphate + L-Asparagine + L-Glutamate (R00578, EC 6.3.5.4). Catalysed by asparagine synthase (glutamine-hydrolysing): C624_10635.
* L-Aspartate => N6-(1,2-Dicarboxyethyl)-AMP. GTP + IMP + L-Aspartate <=> GDP + Orthophosphate + N6-(1,2-Dicarboxyethyl)-AMP (R01135, EC 6.3.4.4). Catalysed by adenylosuccinate synthase: C624_13560.
* N6-(1,2-Dicarboxyethyl)-AMP => Fumarate. N6-(1,2-Dicarboxyethyl)-AMP <=> Fumarate + AMP (R01083, EC 4.3.2.2). Catalysed by adenylosuccinate lyase: C624_12760.
* L-Aspartate => N-Carbamoyl-L-aspartate. Carbamoyl phosphate + L-Aspartate <=> Orthophosphate + N-Carbamoyl-L-aspartate (R01397, EC 2.1.3.2). Catalysed by aspartate carbamoyltransferase catalytic subunit: pyrB (C624_08815).
* L-Aspartate => N-(L-Arginino)succinate. ATP + L-Citrulline + L-Aspartate <=> AMP + Diphosphate + N-(L-Arginino)succinate (R01954, EC 6.3.4.5). Catalysed by argininosuccinate synthase: C624_07805.
* N-(L-Arginino)succinate => Fumarate. N-(L-Arginino)succinate <=> Fumarate + L-Arginine (R01086, EC 4.3.2.1). Catalysed by argininosuccinate lyase: C624_07810.
